# Cardiolipin Biosynthesis CL(i-13:0/a-17:0/i-22:0/i-18:0)[rac] (SMP0421424)

Organism: Mus musculus
Category: Metabolite Pathway / Metabolic

## Summary
Cardiolipin (CL) is an important component of the inner mitochondrial membrane where it constitutes about 20% of the total lipid composition. It is essential for the optimal function of numerous enzymes that are involved in mitochondrial energy metabolism (Wikipedia). Cardiolipin biosynthesis occurs mainly in the mitochondria, but there also exists an alternative synthesis route for CDP-diacylglycerol that takes place in the endoplasmic reticulum. This second route may supplement this pathway. All membrane-localized enzymes are coloured dark green in the image. First, dihydroxyacetone phosphate (or glycerone phosphate) from glycolysis is used by the cytosolic enzyme glycerol-3-phosphate dehydrogenase [NAD(+)] to synthesize sn-glycerol 3-phosphate. Second, the mitochondrial outer membrane enzyme glycerol-3-phosphate acyltransferase esterifies an acyl-group to the sn-1 position of sn-glycerol 3-phosphate to form 1-acyl-sn-glycerol 3-phosphate (lysophosphatidic acid or LPA). Third, the enzyme 1-acyl-sn-glycerol-3-phosphate acyltransferase converts LPA into phosphatidic acid (PA or 1,2-diacyl-sn-glycerol 3-phosphate) by esterifying an acyl-group to the sn-2 position of the glycerol backbone. PA is then transferred to the inner mitochondrial membrane to continue cardiolipin synthesis. Fourth, magnesium-dependent phosphatidate cytidylyltransferase catalyzes the conversion of PA into CDP-diacylglycerol. Fifth, CDP-diacylglycerol--glycerol-3-phosphate 3-phosphatidyltransferase synthesizes phosphatidylglycerophosphate (PGP). Sixth, phosphatidylglycerophosphatase and protein-tyrosine phosphatase dephosphorylates PGP to form phosphatidylglycerol (PG). Last, cardiolipin synthase catalyzes the synthesis of cardiolipin by transferring a phosphatidyl group from a second CDP-diacylglycerol to PG. It requires a divalent metal cation cofactor.

## References
PMID 3027100, PMID 3755721, PMID 3015943, PMID 1721057, PMID 16682971, PMID 16141072